A KEGG organism pathway
Organism: Streptomyces sp. fd1-xmd (Prokaryotes > Bacteria > Actinomycetota > Streptomyces)
The steps and any description are KEGG's general ones. This genome's genes are matched to them by orthology.
Only part of this genome's gene assignments is listed here.

Reactions
- Hypoxanthine => Xanthine. Hypoxanthine + NAD+ + H2O <=> Xanthine + NADH + H+ (R01768, EC 1.17.1.4). Catalysed by xanthine dehydrogenase YagR molybdenum-binding subunit: B1K54_02280.
- GMP => IMP. IMP + Ammonia + NADP+ <=> GMP + NADPH + H+ (R01134, EC 1.7.1.7). Catalysed by GMP reductase: B1K54_07505.
- Uracil => UMP. UMP + Diphosphate <=> Uracil + 5-Phospho-alpha-D-ribose 1-diphosphate (R00966, EC 2.4.2.9). Catalysed by pyrimidine operon attenuation protein / uracil phosphoribosyltransferase: B1K54_07790.

This pathway is Nucleotide metabolism - Streptomyces sp. fd1-xmd.
KEGG pathway stfd01232
Class: Pathway map
